A KEGG organism pathway
Organism: Streptococcus sp. A12 (Prokaryotes > Bacteria > Bacilli > Streptococcus)
Genes are placed on KEGG's reference pathway by orthology. The organism may not use every step.

Genes
* ATM98_06960: transcription-repair coupling factor [K03723; EC 5.6.2.4]
* ATM98_05140: ABC-ATPase UvrA [K03701]
* ATM98_02920: excinuclease ABC subunit
* ATM98_01895: excinuclease ABC subunit

This pathway is Nucleotide excision repair - Streptococcus sp. A12.
KEGG pathway stra03420
Class: Genetic Information Processing > Replication and repair
